Miscellaneous in Streptococcus oralis SK1074
Subsystem of AGORA2 Streptococcus oralis SK1074, a genome-scale metabolic model of Streptococcus oralis SK1074, version 2.01. It holds 7 reactions and 10 genes.

1. Amide hydrolase
   Amide + H2O ⇌ R total + Ammonium  (cytosol)
   Genes: WP_001246733.1 or HMPREF1047_RS07195

2. D-Glyceraldehyde 3-phosphate phosphatase
   L-arginine + Glyceraldehyde 3-phosphate ⇌ H+ + L-N2-(2-Carboxyethyl)arginine + phosphate  (cytosol)
   Genes: HMPREF1047_RS06620 or WP_000411916.1 or HMPREF1047_RS02620 or WP_001227105.1

3. Carboxylic Acid Dissociation, EC 4.2.1.1
   CO2 + H2O ⇌ H+ + Bicarbonate  (cytosol)
   Genes: HMPREF1047_RS10335 or WP_025171869.1
   MetaNetX MNXR2856

4. alcohol:NAD+ oxidoreductase
   2-Hydroxymethylnaphthalene + NAD+ ⇌ 2-Naphthaldehyde + H+ + NADH  (cytosol)
   Genes: HMPREF1047_RS10440 or HMPREF1047_RS03895

5. alcohol:NAD+ oxidoreductase
   1-Hydroxymethylnaphthalene + NAD+ ⇌ 1-Naphthaldehyde + H+ + NADH  (cytosol)
   Genes: HMPREF1047_RS03895 or HMPREF1047_RS10440

6. primary_alcohol:NAD+ oxidoreductase
   Primary alcohol + NAD+ ⇌ Aldehyde + H+ + NADH  (cytosol)
   Genes: HMPREF1047_RS03895 or HMPREF1047_RS10440

7. Secondary_alcohol:NAD+ oxidoreductase
   Secondary alcohol + NAD+ ⇌ H+ + Ketone + NADH  (cytosol)
   Genes: HMPREF1047_RS03895 or HMPREF1047_RS10440